# Nicotinate and nicotinamide metabolism - Lacticaseibacillus rhamnosus Lc 705
KEGG pathway lrl00760
Organism: Lacticaseibacillus rhamnosus Lc 705 (Prokaryotes > Bacteria > Bacilli > Lacticaseibacillus)
Derived from the reference map by orthology, which does not show that the pathway is active here.
Class: Metabolism > Metabolism of cofactors and vitamins

## Reactions
Nicotinate D-ribonucleotide <=> Deamino-NAD+. ATP + Nicotinate D-ribonucleotide <=> Diphosphate + Deamino-NAD+ (R03005, EC 2.7.7.18). Catalysed by nicotinate-nucleotide adenylyltransferase: nadD (LC705_01716).
Deamino-NAD+ => NAD+. ATP + Deamino-NAD+ + Ammonia <=> AMP + Diphosphate + NAD+ (R00189, EC 6.3.1.5). Catalysed by NAD+ synthase: nadE (LC705_01840).
Succinate semialdehyde => Succinate. Succinate semialdehyde + NAD+ + H2O <=> Succinate + NADH + H+ (R00713, EC 1.2.1.16). Catalysed by succinate-semialdehyde dehydrogenase / glutarate-semialdehyde dehydrogenase: gabD (LC705_02277).
Succinate semialdehyde => Succinate. Succinate semialdehyde + NADP+ + H2O <=> Succinate + NADPH + H+ (R00714, EC 1.2.1.16, 1.2.1.79). Catalysed by succinate-semialdehyde dehydrogenase / glutarate-semialdehyde dehydrogenase: gabD.
Nicotinate D-ribonucleotide <=> Nicotinate. Nicotinate D-ribonucleotide + Diphosphate + ADP + Orthophosphate <=> Nicotinate + 5-Phospho-alpha-D-ribose 1-diphosphate + ATP + H2O + H+ (R01724, EC 6.3.4.21). Catalysed by nicotinate phosphoribosyltransferase: pncB (LC705_01842), pncB (LC705_02753).
Nicotinate D-ribonucleoside <=> Nicotinate. Nicotinate D-ribonucleoside + Orthophosphate <=> Nicotinate + alpha-D-Ribose 1-phosphate + H+ (R02295, EC 2.4.2.1). Catalysed by purine-nucleoside phosphorylase: deoD (LC705_00309).
Deamino-NAD+ => Nicotinate D-ribonucleotide. Deamino-NAD+ + H2O <=> AMP + Nicotinate D-ribonucleotide (R03004, EC 3.6.1.22). Catalysed by NAD+ diphosphatase: LC705_00607.
NAD+ => Nicotinamide D-ribonucleotide. NAD+ + H2O <=> AMP + Nicotinamide D-ribonucleotide (R00103, EC 3.6.1.22). Catalysed by NAD+ diphosphatase: LC705_00607.
Nicotinamide D-ribonucleotide <=> NAD+. ATP + Nicotinamide D-ribonucleotide <=> Diphosphate + NAD+ (R00137, EC 2.7.7.18). Catalysed by nicotinate-nucleotide adenylyltransferase: nadD.
NAD+ => NADP+. ATP + NAD+ <=> ADP + NADP+ (R00104, EC 2.7.1.23). Catalysed by NAD+ kinase: ppnK (LC705_00916).
NAD+ => Nicotinamide. NAD+ + Histone N6-acetyl-L-lysine + H2O <=> Nicotinamide + Histone-L-lysine + O-Acetyl-ADP-ribose + H+ (R10633, EC 2.3.1.286). Catalysed by NAD-dependent protein deacetylase/lipoamidase: LC705_01360, npdA (LC705_02601).
NAD+ => Nicotinamide. NAD+ + Protein N6-acetyl-L-lysine + H2O <=> Nicotinamide + Protein lysine + O-Acetyl-ADP-ribose + H+ (R10634, EC 2.3.1.286). Catalysed by NAD-dependent protein deacetylase/lipoamidase: LC705_01360, npdA.
Nicotinamide-beta-riboside <=> Nicotinamide. Nicotinamide-beta-riboside + Orthophosphate <=> Nicotinamide + alpha-D-Ribose 1-phosphate (R02294, EC 2.4.2.1). Catalysed by purine-nucleoside phosphorylase: deoD.
